Pathway: Galactose metabolism - Rhodococcus sp. WMMA185
KEGG pathway rhw00052
Organism: Rhodococcus sp. WMMA185 (Prokaryotes > Bacteria > Actinomycetota > Rhodococcus)
Genes are placed on KEGG's reference pathway by orthology. The organism may not use every step.
Class: Metabolism > Carbohydrate metabolism

Galactose degradation, Leloir pathway, galactose => alpha-D-glucose-1P (module M00632, complete in this genome)
1. D-Galactose <=> alpha-D-Galactose (R10619, EC 5.1.3.3). Catalysed by aldose 1-epimerase: BFN03_13810.
2. alpha-D-Galactose => alpha-D-Galactose 1-phosphate. ATP + alpha-D-Galactose <=> ADP + alpha-D-Galactose 1-phosphate (R01092, EC 2.7.1.6). Catalysed by galactokinase: BFN03_01210.
3. alpha-D-Galactose 1-phosphate + UDP-glucose <=> UDP-alpha-D-galactose + D-Glucose 1-phosphate. UDP-glucose + alpha-D-Galactose 1-phosphate <=> D-Glucose 1-phosphate + UDP-alpha-D-galactose (R00955, EC 2.7.7.12). Catalysed by UDPglucose--hexose-1-phosphate uridylyltransferase: BFN03_01215.
4. UDP-alpha-D-galactose <=> UDP-glucose. UDP-glucose <=> UDP-alpha-D-galactose (R00291, EC 5.1.3.2). Catalysed by UDP-glucose 4-epimerase: BFN03_12680, BFN03_06410.

Galactonate degradation, De Ley-Doudoroff pathway, galactonate => glycerate-3P (module M00552, complete in this genome)
1. D-Galactonate => 2-Dehydro-3-deoxy-D-galactonate. D-Galactonate <=> 2-Dehydro-3-deoxy-D-galactonate + H2O (R03033, EC 4.2.1.6). Catalysed by galactonate dehydratase: BFN03_11085.
2. 2-Dehydro-3-deoxy-D-galactonate => 2-Dehydro-3-deoxy-6-phospho-D-galactonate. ATP + 2-Dehydro-3-deoxy-D-galactonate <=> ADP + 2-Dehydro-3-deoxy-6-phospho-D-galactonate (R03387, EC 2.7.1.58). Catalysed by 2-dehydro-3-deoxygalactonokinase: BFN03_11075.
3. 2-Dehydro-3-deoxy-6-phospho-D-galactonate => D-Glyceraldehyde 3-phosphate. 2-Dehydro-3-deoxy-6-phospho-D-galactonate <=> Pyruvate + D-Glyceraldehyde 3-phosphate (R01064, EC 4.1.2.21). Catalysed by 2-dehydro-3-deoxyphosphogalactonate aldolase: BFN03_11080.
4. D-Glyceraldehyde 3-phosphate => 3-Phospho-D-glyceroyl phosphate. D-Glyceraldehyde 3-phosphate + Orthophosphate + NAD+ <=> 3-Phospho-D-glyceroyl phosphate + NADH + H+ (R01061, EC 1.2.1.12). Catalysed by glyceraldehyde 3-phosphate dehydrogenase (phosphorylating): BFN03_07430.
5. 3-Phospho-D-glyceroyl phosphate => 3-Phospho-D-glycerate. ATP + 3-Phospho-D-glycerate <=> ADP + 3-Phospho-D-glyceroyl phosphate (R01512, EC 2.7.2.3). Catalysed by phosphoglycerate kinase: BFN03_07435.

Further reactions
- UDP-alpha-D-galactose <=> UDP-alpha-D-galactofuranose (R00505, EC 5.4.99.9). Catalysed by UDP-galactopyranose mutase: BFN03_17140.
- D-Tagatose 6-phosphate <=> D-Tagatose 1,6-bisphosphate. D-Tagatose 6-phosphate + ATP <=> D-Tagatose 1,6-bisphosphate + ADP (R03236, EC 2.7.1.11). Catalysed by 6-phosphofructokinase 2: BFN03_07995; ATP-dependent phosphofructokinase / diphosphate-dependent phosphofructokinase: BFN03_05315.
- D-Tagatose 6-phosphate <=> D-Tagatose 1,6-bisphosphate. CTP + D-Tagatose 6-phosphate <=> CDP + D-Tagatose 1,6-bisphosphate (R03237, EC 2.7.1.11). Catalysed by 6-phosphofructokinase 2: BFN03_07995.
- D-Tagatose 6-phosphate <=> D-Tagatose 1,6-bisphosphate. UTP + D-Tagatose 6-phosphate <=> UDP + D-Tagatose 1,6-bisphosphate (R03238, EC 2.7.1.11). Catalysed by 6-phosphofructokinase 2: BFN03_07995.
- D-Tagatose 6-phosphate <=> D-Tagatose 1,6-bisphosphate. ITP + D-Tagatose 6-phosphate <=> IDP + D-Tagatose 1,6-bisphosphate (R03239, EC 2.7.1.11). Catalysed by 6-phosphofructokinase 2: BFN03_07995.
- alpha-D-Glucose <=> alpha-D-Glucose 6-phosphate. ATP + alpha-D-Glucose <=> ADP + alpha-D-Glucose 6-phosphate (R01786, EC 2.7.1.2). Catalysed by glucokinase: BFN03_09645.
- Sucrose => D-Glucose + D-Fructose. Sucrose + H2O <=> D-Fructose + D-Glucose (R00801, EC 3.2.1.20). Catalysed by alpha-glucosidase: BFN03_10790.
- D-Glucose 1-phosphate <=> UDP-glucose. UTP + D-Glucose 1-phosphate <=> Diphosphate + UDP-glucose (R00289, EC 2.7.7.9). Catalysed by UTP--glucose-1-phosphate uridylyltransferase: BFN03_01615.
- D-Glucose 1-phosphate <=> alpha-D-Glucose 6-phosphate (R00959, EC 5.4.2.2). Catalysed by phosphoglucomutase: BFN03_04925.

Modules complete in this genome
- Galactonate degradation, De Ley-Doudoroff pathway, galactonate => glycerate-3P (M00552)
- Galactose degradation, Leloir pathway, galactose => alpha-D-glucose-1P (M00632)
- UDP-Gal biosynthesis, Gal => UDP-Gal (M00554)
- UDP-Galf biosynthesis, UDP-Glc => UDP-Galf (M01004)
